546275.3 (emmamglass/ProbioticsAndWomensHealth): Cysteine and methionine metabolism
Organism: Fusobacterium periodonticum ATCC 33693
24 reactions and 25 genes.
The model file names no subsystems; reactions are grouped by the subsystem or pathway that their identifiers have in BiGG, VMH, KEGG or MetaCyc, so a group may be only a fragment of its pathway.
Gene identifiers with a prefix, such as fpd:CTM68_08900, appear to be sequence matches in KEGG and can belong to other species.

reaction | equation | compartment | EC | gene rule | PMID
rxn30734_c: 5'-methylthioadenosine nucleosidase | 5-Methylthioadenosine + H2O <=> 5-Methylthio-D-ribose + Adenine | cytosol | 3.2.2.16, 3.2.2.9 | fpd:CTM68_08900 or fus:HMPREF0409_00604 | -
rxn00143_c: S-Adenosyl-L-homocysteine homocysteinylribohydrolase | H2O + S-Adenosyl-homocysteine <=> Adenine + S-Ribosylhomocysteine | cytosol | 3.2.2.9 | fpd:CTM68_08900 or fus:HMPREF0409_00604 | -
rxn14169_c: S-(5-deoxy-D-ribos-5-yl)-L-homocysteine homocysteine-lyase[(4S)-4,5-dihydroxypentan-2,3-dione-forming] | S-Ribosylhomocysteine => N-(3-Oxododecanoyl)homoserine lactone + Homocysteine | cytosol | 4.4.1.21 | fpd:CTM68_10120 | -
rxn35345_c: 5-Methyltetrahydrofolate:L-homocysteine S-methyltransferase | 5-Methyltetrahydrofolate + Homocysteine <=> L-Methionine + Tetrahydrofolate | cytosol | 2.1.1.13 | fpd:CTM68_10235 or daa:AKL17_2636 | -
rxn28979_c: Methionine Adenosyltransferase | L-Methionine + H2O + ATP => Phosphate + PPi + S-Adenosyl-L-methionine + H+ | cytosol | 2.5.1.6 | fpd:CTM68_08555 | -
rxn35283_c: DNA (cytosine-5-)-methyltransferase | DNA cytosine + S-Adenosyl-L-methionine <=> DNA 5-methylcytosine + S-Adenosyl-homocysteine + H+ | cytosol | 2.1.1.37 | plh:VT85_23895 or pey:EE896_21945 or sgq:SGLAD_v1c04160 or cprv:CYPRO_0851 | -
rxn30731_c: L-Methionine methanethiol-lyase (deaminating) | H2O + L-Methionine => MTTL + NH3 + 2-Oxobutyrate | cytosol | 4.4.1.11 | cbi:CLJ_B0032 or fpd:CTM68_08760 | -
rxn32249_c: 2-keto-4-methylthiobutyrate transamination | 4-methylthio 2-oxobutyrate + L-Glutamate <=> 2-Oxoglutarate + L-Methionine | cytosol | 2.6.1.5, 2.6.1.57 | fpei:C4N17_02610 | -
rxn33740_c: L-Cysteate:2-oxoglutarate aminotransferase | L-Cysteate + 2-Oxoglutarate <=> 3-Sulfopyruvate + L-Glutamate | cytosol | 2.6.1.1 | fpei:C4N17_04590 | -
rxn33295_c: 3-Sulfino-L-Alanine:2-Oxoglutarate Aminotransferase | 3-Sulfinoalanine + 2-Oxoglutarate <=> 3-Sulfinopyruvate + L-Glutamate | cytosol | 2.6.1.1 | fpei:C4N17_04590 | -
rxn34671_c: CGT | Mercaptopyruvate + L-Glutamate <=> 2-Oxoglutarate + L-Cysteine | cytosol | 2.6.1.1, 2.6.1.3 | fpei:C4N17_04590 | -
rxn33352_c: L-Cysteine Hydrogen-Sulfide-Lyase (Deaminating; Pyruvate-Forming) | H2O + L-Cysteine => NH3 + Pyruvate + H+ + H2S | cytosol | 4.1.99.1, 4.4.1.1, 4.4.1.28 | mfe:Mefer_1194 or fpd:CTM68_00660 | -
rxn01735_c: L-Cystine L-Cysteine-Lyase (Deaminating) | L-Cystine + H2O <=> Thiocysteine + NH3 + Pyruvate | cytosol | 4.4.1.1, 4.4.1.8 | fpd:CTM68_00660 | -
rxn35281_c: O-Acetyl-L-Homoserine:Hydrogen Sulfide S-(3-Amino-3-Carboxypropyl)Transferase | H2S + O-Acetyl-L-homoserine => Homocysteine + Acetate | cytosol | 2.5.1.49, 4.2.99.10 | fpei:C4N17_04160 | -
rxn32343_c: Cysteine Synthase | H2S + O-Acetyl-L-serine => Acetate + L-Cysteine | cytosol | 2.5.1.47, 2.5.1.65 | fpei:C4N17_04915 or fhw:RN87_08290 or fpd:CTM68_02615 | -
rxn33298_c: O-Acetyl-L-Homoserine Succinate-Lyase (Adding Cysteine) | L-Cysteine + O-Acetyl-L-homoserine => Acetate + H+ + Cystathionine | cytosol | 2.5.1.48 | fpd:CTM68_07785 | -
rxn28045_c: O-Succinylhomoserine (Thiol)-Lyase | L-Cysteine + O-Succinyl-L-homoserine => (2R)-2-azaniumyl-4-{[(2R)-2-azaniumyl-2-carboxylatoethyl]sulfanyl}butanoate + Succinate + H+ | cytosol | 2.5.1.48, 4.2.99.9 | fpd:CTM68_07785 | -
rxn30634_c: Beta-cystathionase | H2O + (2R)-2-azaniumyl-4-{[(2R)-2-azaniumyl-2-carboxylatoethyl]sulfanyl}butanoate => NH3 + Pyruvate + Homocysteine | cytosol | 4.4.1.8 | fpd:CTM68_00660 | -
rxn33981_c: Homoserine O-Succinyltransferase | Succinyl-CoA + L-Homoserine => O-Succinyl-L-homoserine + CoA | cytosol | 2.3.1.46 | fpd:CTM68_03340 | -
rxn27994_c: METBALT-RXN | H2O + O-Succinyl-L-homoserine => NH3 + Succinate + H+ + 2-Oxobutyrate | cytosol | 2.5.1.48, 4.3.1.- | fpd:CTM68_07785 | -
rxn01303_c: Acetyl-CoA:L-homoserine O-acetyltransferase | Acetyl-CoA + L-Homoserine => CoA + O-Acetyl-L-homoserine | cytosol | 2.3.1.31 | fpd:CTM68_03340 | -
rxn02228_c: 3-Mercaptolactate:NAD+ oxidoreductase | 3-Mercaptolactate + NAD <=> NADH + H+ + Mercaptopyruvate | cytosol | 1.1.1.27 | fne:FSDG_00831 | -
rxn27109_c: Serine Acetyltransferase | Acetyl-CoA + L-Serine <=> CoA + O-Acetyl-L-serine | cytosol | 2.3.1.30 | fpd:CTM68_02610 | -
rxn00426_c: L-Serine hydro-lyase (deaminating) | L-Serine <=> Dehydroalanine + H2O | cytosol | 4.3.1.17 | fpd:CTM68_06945 | -